A KEGG organism pathway
Organism: Pseudoalteromonas sp. MM1 (Prokaryotes > Bacteria > other Gammaproteobacteria > Pseudoalteromonas)
Derived from the reference map by orthology, which does not show that the pathway is active here.

Reaction sequence 1:
Step 1: UDP-glucose => UDP-glucuronate. UDP-glucose + H2O + 2 NAD+ <=> UDP-glucuronate + 2 NADH + 2 H+ (R00286, EC 1.1.1.22). Catalysed by UDPglucose 6-dehydrogenase: PspMM1_04750.
Step 2: UDP-glucuronate <=> UDP-D-galacturonate (R01385, EC 5.1.3.6). Catalysed by UDP-glucuronate 4-epimerase: PspMM1_04770.

Further reactions:
- L-Gulonate <=> L-Gulono-1,4-lactone. L-Gulono-1,4-lactone + H2O <=> L-Gulonate (R02933, EC 3.1.1.17). Catalysed by gluconolactonase: gnl (PspMM1_18490).

This pathway is Ascorbate and aldarate metabolism - Pseudoalteromonas sp. MM1.
KEGG pathway psmm00053
Class: Metabolism > Carbohydrate metabolism

Modules complete in this genome:
- UDP-GlcA/GalA biosynthesis, UDP-Glc => UDP-GlcA => UDP-GalA (M00999)
